linustatin bioactivation in an organism or community that the file does not name
Subsystem of GCF_000203855.3_ASM20385v3_genomic (zimmmermann-kogadeeva-group/GEMsembler), a genome-scale metabolic model of an organism or community that the file does not name. It holds 15 reactions and 1 gene.

- H2O + CELB => 2 beta-D-Glucose in the cytosol. cellobiose glucohydrolase (EC 3.2.1.21), encoded by NC_004567.2_3244334_3242973.
- H2O + CELB => 2 D-Glucose in the cytosol. cellobiose glucohydrolase (EC 3.2.1.21), encoded by NC_004567.2_3244334_3242973.
- H2O + alpha-Methyl-D-glucoside <=> D-Glucose + Methanol in the cytosol. beta-glucosidase (methyl-alpha-D-glucoside) (EC 3.2.1.21), encoded by NC_004567.2_3244334_3242973.
- H2O + beta-Methylglucoside <=> D-Glucose + Methanol in the cytosol. beta-glucosidase (EC 3.2.1.21), encoded by NC_004567.2_3244334_3242973.
- H2O + beta-D-Glucosyl-2-coumarinate => D-Glucose + 2-Coumarinate in the cytosol. beta-D-Glucosyl-2-coumarinate glucohydrolase (EC 3.2.1.21), encoded by NC_004567.2_3244334_3242973.
- H2O + D-Glucoside => D-Glucose + ROH in the cytosol. D-Glucoside glucohydrolase (EC 3.2.1.21), encoded by NC_004567.2_3244334_3242973.
- H2O + Cyanoglycoside => D-Glucose + Cyanohydrin in the cytosol. Cyanoglycoside glucohydrolase (EC 3.2.1.21), encoded by NC_004567.2_3244334_3242973.
- H2O + beta-Cellobiose => 2 beta-D-Glucose in the cytosol. cellobiose glucohydrolase (EC 3.2.1.21), encoded by NC_004567.2_3244334_3242973.
- H2O + alpha-Cellobiose => 2 ALPHA-D-GLUCOSE in the cytosol. cellobiose glucohydrolase (EC 3.2.1.21), encoded by NC_004567.2_3244334_3242973.
- H2O + Cyanoglycoside => beta-D-Glucose + Cyanohydrin in the cytosol. Cyanoglycoside glucohydrolase (EC 3.2.1.21), encoded by NC_004567.2_3244334_3242973.
- H2O + Cyanoglycoside => Cyanohydrin + ALPHA-D-GLUCOSE in the cytosol. Cyanoglycoside glucohydrolase (EC 3.2.1.21), encoded by NC_004567.2_3244334_3242973.
- H2O + beta-D-Glucosyl-2-coumarinate => beta-D-Glucose + 2-Coumarinate in the cytosol. beta-D-Glucosyl-2-coumarinate glucohydrolase (EC 3.2.1.21), encoded by NC_004567.2_3244334_3242973.
- H2O + beta-D-Glucosyl-2-coumarinate => 2-Coumarinate + ALPHA-D-GLUCOSE in the cytosol. beta-D-Glucosyl-2-coumarinate glucohydrolase (EC 3.2.1.21), encoded by NC_004567.2_3244334_3242973.
- H2O + Cellulose => beta-D-Glucose in the cytosol. 1,4-beta-D-Glucan glucohydrolase (EC 3.2.1.21), encoded by NC_004567.2_3244334_3242973.
- 499 H2O + Cellulose-e0 => 500 D-Glucose in the extracellular space. Extracellular cellulose degradation (EC 3.2.1.21), encoded by NC_004567.2_3244334_3242973.